AGORA2 Salmonella enterica subsp enterica serovar Agona str 46 E 09: Fatty acid synthesis
Organism: Salmonella enterica subsp enterica serovar Agona str 46 E 09
131 reactions and 11 genes.

1. 2-methylpropionyl-ACPmalonyl-[acyl-carrier-protein] C-acyltransferase (decarboxylating) (3OAS2M3), EC 2.3.1.41
   2-methylpropionyl-ACP,isobutyryl-ACP + H+ + Malonyl-[acyl-carrier protein] -> 4-methyl-3-oxo-pentanoyl-ACP + acyl carrier protein + CO2  (cytosol)
   Genes: SA46_RS15950 and SA46_RS15970

2. 4-methyl-3-oxo-pentanoyl-ACPNADP+ oxidoreductase (3OAR4M5), EC 1.1.1.100
   4-methyl-3-oxo-pentanoyl-ACP + H+ + NADPH <-> 4-methyl-3-hydroxy-pentanoyl-ACP + NADP+  (cytosol)
   Genes: SA46_RS15960

3. 3-methylbutanoyl-ACPmalonyl-[acyl-carrier-protein] C-acyltransferase (decarboxylating) (3OAS3M4), EC 2.3.1.41
   3-methylbutanoyl-ACP,isovaleryl-ACP + H+ + Malonyl-[acyl-carrier protein] -> 5-methyl-3-oxo-hexanoyl-ACP + acyl carrier protein + CO2  (cytosol)
   Genes: SA46_RS15950 and SA46_RS15970

4. 5-methyl-3-oxo-hexanoyl-ACPNADP+ oxidoreductase (3OAR5M6), EC 1.1.1.100
   5-methyl-3-oxo-hexanoyl-ACP + H+ + NADPH <-> 5-methyl-3-hydroxy-hexanoyl-ACP + NADP+  (cytosol)
   Genes: SA46_RS15960

5. 5-methyl-3-hydroxy-hexanoyl-ACP hydro-lyase (3HAD5M6), EC 4.2.1.59
   5-methyl-3-hydroxy-hexanoyl-ACP -> 5-methyl-trans-hex-2-enoyl-ACP + H2O  (cytosol)

6. 5-methyl-trans-hex-2-enoyl-ACPNAD+ oxidoreductase (A-specific) (EAR5M6x), EC 1.3.1.9
   5-methyl-trans-hex-2-enoyl-ACP + H+ + NADH -> 5-methyl-hexanoyl-ACP + NAD+  (cytosol)
   Genes: SA46_RS13075

7. 5-methyl-hexanoyl-ACPmalonyl-[acyl-carrier-protein] C-acyltransferase (decarboxylating) (3OAS5M6), EC 2.3.1.41
   5-methyl-hexanoyl-ACP + H+ + Malonyl-[acyl-carrier protein] -> 7-methyl-3-oxo-octanoyl-ACP + acyl carrier protein + CO2  (cytosol)
   Genes: SA46_RS15950 and SA46_RS15970

8. 7-methyl-3-oxo-octanoyl-ACPNADP+ oxidoreductase (3OAR7M8), EC 1.1.1.100
   7-methyl-3-oxo-octanoyl-ACP + H+ + NADPH <-> 7-methyl-3-hydroxy-octanoyl-ACP + NADP+  (cytosol)
   Genes: SA46_RS15960

9. 7-methyl-3-hydroxy-octanoyl-ACP hydro-lyase (3HAD7M8), EC 4.2.1.59
   7-methyl-3-hydroxy-octanoyl-ACP -> 7-methyl-trans-oct-2-enoyl-ACP + H2O  (cytosol)

10. 7-methyl-trans-oct-2-enoyl-ACPNAD+ oxidoreductase (A-specific) (EAR7M8x), EC 1.3.1.9
   7-methyl-trans-oct-2-enoyl-ACP + H+ + NADH -> 7-methyl-octanoyl-ACP + NAD+  (cytosol)
   Genes: SA46_RS13075

11. 7-methyl-octanoyl-ACPmalonyl-[acyl-carrier-protein] C-acyltransferase (decarboxylating) (3OAS7M8), EC 2.3.1.41
   7-methyl-octanoyl-ACP + H+ + Malonyl-[acyl-carrier protein] -> 9-methyl-3-oxo-decanoyl-ACP + acyl carrier protein + CO2  (cytosol)
   Genes: SA46_RS15950 and SA46_RS15970

12. 9-methyl-3-oxo-decanoyl-ACPNADP+ oxidoreductase (3OAR9M10), EC 1.1.1.100
   9-methyl-3-oxo-decanoyl-ACP + H+ + NADPH <-> 9-methyl-3-hydroxy-decanoyl-ACP + NADP+  (cytosol)
   Genes: SA46_RS15960

13. 9-methyl-3-hydroxy-decanoyl-ACP hydro-lyase (3HAD9M10), EC 4.2.1.59
   9-methyl-3-hydroxy-decanoyl-ACP -> 9-methyl-trans-dec-2-enoyl-ACP + H2O  (cytosol)

14. 9-methyl-trans-dec-2-enoyl-ACPNAD+ oxidoreductase (A-specific) (EAR9M10x), EC 1.3.1.9
   9-methyl-trans-dec-2-enoyl-ACP + H+ + NADH -> 9-methyl-decanoyl-ACP + NAD+  (cytosol)
   Genes: SA46_RS13075

15. 9-methyl-decanoyl-ACPmalonyl-[acyl-carrier-protein] C-acyltransferase (decarboxylating) (3OAS9M10), EC 2.3.1.41
   9-methyl-decanoyl-ACP + H+ + Malonyl-[acyl-carrier protein] -> 11-methyl-3-oxo-dodecanoyl-ACP + acyl carrier protein + CO2  (cytosol)
   Genes: SA46_RS15950 and SA46_RS15970

16. 11-methyl-3-oxo-dodecanoyl-ACPNADP+ oxidoreductase (3OAR11M12), EC 1.1.1.100
   11-methyl-3-oxo-dodecanoyl-ACP + H+ + NADPH <-> 11-methyl-3-hydroxy-dodecanoyl-ACP + NADP+  (cytosol)
   Genes: SA46_RS15960

17. 11-methyl-3-hydroxy-dodecanoyl-ACP hydro-lyase (3HAD11M12), EC 4.2.1.59
   11-methyl-3-hydroxy-dodecanoyl-ACP -> 11-methyl-trans-dodec-2-enoyl-ACP + H2O  (cytosol)

18. 11-methyl-trans-dodec-2-enoyl-ACPNAD+ oxidoreductase (A-specific) (EAR11M12x), EC 1.3.1.9
   11-methyl-trans-dodec-2-enoyl-ACP + H+ + NADH -> 11-methyl-dodecanoyl-ACP + NAD+  (cytosol)
   Genes: SA46_RS13075

19. 11-methyl-dodecanoyl-ACPmalonyl-[acyl-carrier-protein] C-acyltransferase (decarboxylating) (3OAS11M12), EC 2.3.1.41
   11-methyl-dodecanoyl-ACP + H+ + Malonyl-[acyl-carrier protein] -> 13-methyl-3-oxo-tetra-decanoyl-ACP + acyl carrier protein + CO2  (cytosol)
   Genes: SA46_RS15950 and SA46_RS15970

20. 13-methyl-3-oxo-tetra-decanoyl-ACPNADP+ oxidoreductase (3OAR13M14), EC 1.1.1.100
   13-methyl-3-oxo-tetra-decanoyl-ACP + H+ + NADPH <-> 13-methyl-3-hydroxy-tetra-decanoyl-ACP + NADP+  (cytosol)
   Genes: SA46_RS15960

21. 13-methyl-3-hydroxy-tetra-decanoyl-ACP hydro-lyase (3HAD13M14), EC 4.2.1.59
   13-methyl-3-hydroxy-tetra-decanoyl-ACP -> 13-methyl-trans-tetra-dec-2-enoyl-ACP + H2O  (cytosol)

22. 13-methyl-trans-tetra-dec-2-enoyl-ACPNAD+ oxidoreductase (A-specific) (EAR13M14x), EC 1.3.1.9
   13-methyl-trans-tetra-dec-2-enoyl-ACP + H+ + NADH -> 13-methyl-tetra-decanoyl-ACP + NAD+  (cytosol)
   Genes: SA46_RS13075

23. 13-methyl-tetra-decanoyl-ACPmalonyl-[acyl-carrier-protein] C-acyltransferase (decarboxylating) (3OAS13M14), EC 2.3.1.41
   13-methyl-tetra-decanoyl-ACP + H+ + Malonyl-[acyl-carrier protein] -> 15-methyl-3-oxo-hexa-decanoyl-ACP + acyl carrier protein + CO2  (cytosol)
   Genes: SA46_RS15950 and SA46_RS15970

24. 15-methyl-3-oxo-hexa-decanoyl-ACPNADP+ oxidoreductase (3OAR15M16), EC 1.1.1.100
   15-methyl-3-oxo-hexa-decanoyl-ACP + H+ + NADPH <-> 15-methyl-3-hydroxy-hexa-decanoyl-ACP + NADP+  (cytosol)
   Genes: SA46_RS15960

25. 15-methyl-3-hydroxy-hexa-decanoyl-ACP hydro-lyase (3HAD15M16), EC 4.2.1.59
   15-methyl-3-hydroxy-hexa-decanoyl-ACP -> 15-methyl-trans-hexa-dec-2-enoyl-ACP + H2O  (cytosol)

26. 15-methyl-trans-hexa-dec-2-enoyl-ACPNAD+ oxidoreductase (A-specific) (EAR15M16x), EC 1.3.1.9
   15-methyl-trans-hexa-dec-2-enoyl-ACP + H+ + NADH -> 15-methyl-hexa-decanoyl-ACP + NAD+  (cytosol)
   Genes: SA46_RS13075

27. 4-methyl-3-oxo-hexanoyl-ACPmalonyl-[acyl-carrier-protein] C-acyltransferase (decarboxylating) (3OAS4M3O6), EC 2.3.1.41
   2-methylbutanoyl-ACP,2-methylbutyryl-ACP + H+ + Malonyl-[acyl-carrier protein] -> 4-methyl-3-oxo-hexanoyl-ACP + acyl carrier protein + CO2  (cytosol)
   Genes: SA46_RS15970 and SA46_RS15950

28. 4-methyl-3-oxo-hexanoyl-ACPNADP+ oxidoreductase (3OAR4M6), EC 1.1.1.100
   4-methyl-3-oxo-hexanoyl-ACP + H+ + NADPH <-> 4-methyl-3-hydroxy-hexanoyl-ACP + NADP+  (cytosol)
   Genes: SA46_RS15960

29. 4-methyl-3-hydroxy-hexanoyl-ACP hydro-lyase (3HAD4M6), EC 4.2.1.59
   4-methyl-3-hydroxy-hexanoyl-ACP -> 4-methyl-trans-hex-2-enoyl-ACP + H2O  (cytosol)

30. 4-methyl-trans-hex-2-enoyl-ACPNAD+ oxidoreductase (A-specific) (EAR4M6x), EC 1.3.1.9
   4-methyl-trans-hex-2-enoyl-ACP + H+ + NADH -> 4-methyl-hexanoyl-ACP + NAD+  (cytosol)
   Genes: SA46_RS13075

31. 4-methyl-hexanoyl-ACPmalonyl-[acyl-carrier-protein] C-acyltransferase (decarboxylating) (3OAS4M6), EC 2.3.1.41
   4-methyl-hexanoyl-ACP + H+ + Malonyl-[acyl-carrier protein] -> 6-methyl-3-oxo-octanoyl-ACP + acyl carrier protein + CO2  (cytosol)
   Genes: SA46_RS15970 and SA46_RS15950

32. 6-methyl-3-oxo-octanoyl-ACPNADP+ oxidoreductase (3OAR6M8), EC 1.1.1.100
   6-methyl-3-oxo-octanoyl-ACP + H+ + NADPH <-> 6-methyl-3-hydroxy-octanoyl-ACP + NADP+  (cytosol)
   Genes: SA46_RS15960

33. 6-methyl-3-hydroxy-octanoyl-ACP hydro-lyase (3HAD6M8), EC 4.2.1.59
   6-methyl-3-hydroxy-octanoyl-ACP -> 6-methyl-trans-oct-2-enoyl-ACP + H2O  (cytosol)

34. 6-methyl-trans-oct-2-enoyl-ACPNAD+ oxidoreductase (A-specific) (EAR6M8x), EC 1.3.1.9
   6-methyl-trans-oct-2-enoyl-ACP + H+ + NADH -> 6-methyl-octanoyl-ACP + NAD+  (cytosol)
   Genes: SA46_RS13075

35. 6-methyl-octanoyl-ACPmalonyl-[acyl-carrier-protein] C-acyltransferase (decarboxylating) (3OAS6M8), EC 2.3.1.41
   6-methyl-octanoyl-ACP + H+ + Malonyl-[acyl-carrier protein] -> 8-methyl-3-oxo-decanoyl-ACP + acyl carrier protein + CO2  (cytosol)
   Genes: SA46_RS15950 and SA46_RS15970

36. 8-methyl-3-oxo-decanoyl-ACPNADP+ oxidoreductase (3OAR8M10), EC 1.1.1.100
   8-methyl-3-oxo-decanoyl-ACP + H+ + NADPH <-> 8-methyl-3-hydroxy-decanoyl-ACP + NADP+  (cytosol)
   Genes: SA46_RS15960

37. 8-methyl-3-hydroxy-decanoyl-ACP hydro-lyase (3HAD8M10), EC 4.2.1.59
   8-methyl-3-hydroxy-decanoyl-ACP -> 8-methyl-trans-dec-2-enoyl-ACP + H2O  (cytosol)

38. 8-methyl-trans-dec-2-enoyl-ACPNAD+ oxidoreductase (A-specific) (EAR8M10x), EC 1.3.1.9
   8-methyl-trans-dec-2-enoyl-ACP + H+ + NADH -> 8-methyl-decanoyl-ACP + NAD+  (cytosol)
   Genes: SA46_RS13075

39. 8-methyl-decanoyl-ACPmalonyl-[acyl-carrier-protein] C-acyltransferase (decarboxylating) (3OAS8M10), EC 2.3.1.41
   8-methyl-decanoyl-ACP + H+ + Malonyl-[acyl-carrier protein] -> 10-methyl-3-oxo-dodecanoyl-ACP + acyl carrier protein + CO2  (cytosol)
   Genes: SA46_RS15950 and SA46_RS15970

40. 10-methyl-3-oxo-dodecanoyl-ACPNADP+ oxidoreductase (3OAR10M12), EC 1.1.1.100
   10-methyl-3-oxo-dodecanoyl-ACP + H+ + NADPH <-> 10-methyl-3-hydroxy-dodecanoyl-ACP + NADP+  (cytosol)
   Genes: SA46_RS15960

41. 10-methyl-3-hydroxy-dodecanoyl-ACP hydro-lyase (3HAD10M12), EC 4.2.1.59
   10-methyl-3-hydroxy-dodecanoyl-ACP -> 10-methyl-trans-dodec-2-enoyl-ACP + H2O  (cytosol)

42. 10-methyl-trans-dodec-2-enoyl-ACPNAD+ oxidoreductase (A-specific) (EAR10M12x), EC 1.3.1.9
   10-methyl-trans-dodec-2-enoyl-ACP + H+ + NADH -> 10-methyl-dodecanoyl-ACP + NAD+  (cytosol)
   Genes: SA46_RS13075

43. 10-methyl-dodecanoyl-ACPmalonyl-[acyl-carrier-protein] C-acyltransferase (decarboxylating) (3OAS10M12), EC 2.3.1.41
   10-methyl-dodecanoyl-ACP + H+ + Malonyl-[acyl-carrier protein] -> 12-methyl-3-oxo-tetra-decanoyl-ACP + acyl carrier protein + CO2  (cytosol)
   Genes: SA46_RS15950 and SA46_RS15970

44. 12-methyl-3-oxo-tetra-decanoyl-ACPNADP+ oxidoreductase (3OAR12M14), EC 1.1.1.100
   12-methyl-3-oxo-tetra-decanoyl-ACP + H+ + NADPH <-> 12-methyl-3-hydroxy-tetra-decanoyl-ACP + NADP+  (cytosol)
   Genes: SA46_RS15960

45. 12-methyl-3-hydroxy-tetra-decanoyl-ACP hydro-lyase (3HAD12M14), EC 4.2.1.59
   12-methyl-3-hydroxy-tetra-decanoyl-ACP -> 12-methyl-trans-tetra-dec-2-enoyl-ACP + H2O  (cytosol)

46. 12-methyl-trans-tetra-dec-2-enoyl-ACPNAD+ oxidoreductase (A-specific) (EAR12M14x), EC 1.3.1.9
   12-methyl-trans-tetra-dec-2-enoyl-ACP + H+ + NADH -> 12-methyl-tetra-decanoyl-ACP + NAD+  (cytosol)
   Genes: SA46_RS13075

47. 12-methyl-tetra-decanoyl-ACPmalonyl-[acyl-carrier-protein] C-acyltransferase (decarboxylating) (3OAS12M14), EC 2.3.1.41
   12-methyl-tetra-decanoyl-ACP + H+ + Malonyl-[acyl-carrier protein] -> 14-methyl-3-oxo-hexa-decanoyl-ACP + acyl carrier protein + CO2  (cytosol)
   Genes: SA46_RS15970 and SA46_RS15950

48. 14-methyl-3-oxo-hexa-decanoyl-ACPNADP+ oxidoreductase (3OAR14M16), EC 1.1.1.100
   14-methyl-3-oxo-hexa-decanoyl-ACP + H+ + NADPH <-> 14-methyl-3-hydroxy-hexa-decanoyl-ACP + NADP+  (cytosol)
   Genes: SA46_RS15960

49. 14-methyl-3-hydroxy-hexa-decanoyl-ACP hydro-lyase (3HAD14M16), EC 4.2.1.59
   14-methyl-3-hydroxy-hexa-decanoyl-ACP -> 14-methyl-trans-hexa-dec-2-enoyl-ACP + H2O  (cytosol)

50. 14-methyl-trans-hexa-dec-2-enoyl-ACPNAD+ oxidoreductase (A-specific) (EAR14M16x), EC 1.3.1.9
   14-methyl-trans-hexa-dec-2-enoyl-ACP + H+ + NADH -> 14-methyl-hexa-decanoyl-ACP + NAD+  (cytosol)
   Genes: SA46_RS13075

51. 10-methyl-trans-undec-2-enoyl-ACPNAD+ oxidoreductase (A-specific) (EAR10M11x), EC 1.3.1.9
   10-methyl-trans-undec-2-enoyl-ACP + H+ + NADH -> 10-methyl-undecanoyl-ACP + NAD+  (cytosol)
   Genes: SA46_RS13075

52. 10-methyl-undecanoyl-ACPmalonyl-[acyl-carrier-protein] C-acyltransferase (decarboxylating) (3OAS10M11), EC 2.3.1.41
   10-methyl-undecanoyl-ACP + H+ + Malonyl-[acyl-carrier protein] -> 12-methyl-3-oxo-tridecanoyl-ACP + acyl carrier protein + CO2  (cytosol)
   Genes: SA46_RS15970 and SA46_RS15950

53. 12-methyl-3-oxo-tridecanoyl-ACPNADP+ oxidoreductase (3OAR12M13), EC 1.1.1.100
   12-methyl-3-oxo-tridecanoyl-ACP + H+ + NADPH <-> 12-methyl-3-hydroxy-tridecanoyl-ACP + NADP+  (cytosol)
   Genes: SA46_RS15960

54. 12-methyl-trans-tridec-2-enoyl-ACPNAD+ oxidoreductase (A-specific) (EAR12M13x), EC 1.3.1.9
   12-methyl-trans-tridec-2-enoyl-ACP + H+ + NADH -> 12-methyl-tridecanoyl-ACP + NAD+  (cytosol)
   Genes: SA46_RS13075

55. 12-methyl-tridecanoyl-ACPmalonyl-[acyl-carrier-protein] C-acyltransferase (decarboxylating) (3OAS12M13), EC 2.3.1.41
   12-methyl-tridecanoyl-ACP + H+ + Malonyl-[acyl-carrier protein] -> 14-methyl-3-oxo-pentadecanoyl-ACP + acyl carrier protein + CO2  (cytosol)
   Genes: SA46_RS15970 and SA46_RS15950

56. 14-methyl-3-oxo-pentadecanoyl-ACPNADP+ oxidoreductase (3OAR14M15), EC 1.1.1.100
   14-methyl-3-oxo-pentadecanoyl-ACP + H+ + NADPH <-> 14-methyl-3-hydroxy-pentadecanoyl-ACP + NADP+  (cytosol)
   Genes: SA46_RS15960

57. 14-methyl-trans-pentadec-2-enoyl-ACPNAD+ oxidoreductase (A-specific) (EAR14M15x), EC 1.3.1.9
   14-methyl-trans-pentadec-2-enoyl-ACP + H+ + NADH -> 14-methyl-pentadecanoyl-ACP + NAD+  (cytosol)
   Genes: SA46_RS13075

58. 4-methyl-trans-pent-2-enoyl-ACPNAD+ oxidoreductase (A-specific) (EAR4M5x), EC 1.3.1.9
   4-methyl-trans-pent-2-enoyl-ACP + H+ + NADH -> 4-methyl-pentanoyl-ACP + NAD+  (cytosol)
   Genes: SA46_RS13075

59. 4-methyl-pentanoyl-ACPmalonyl-[acyl-carrier-protein] C-acyltransferase (decarboxylating) (3OAS4M5), EC 2.3.1.41
   4-methyl-pentanoyl-ACP + H+ + Malonyl-[acyl-carrier protein] -> 6-methyl-3-oxo-heptanoyl-ACP + acyl carrier protein + CO2  (cytosol)
   Genes: SA46_RS15970 and SA46_RS15950

60. 6-methyl-3-oxo-heptanoyl-ACPNADP+ oxidoreductase (3OAR6M7), EC 1.1.1.100
   6-methyl-3-oxo-heptanoyl-ACP + H+ + NADPH <-> 6-methyl-3-hydroxy-heptanoyl-ACP + NADP+  (cytosol)
   Genes: SA46_RS15960

61. 6-methyl-trans-hept-2-enoyl-ACPNAD+ oxidoreductase (A-specific) (EAR6M7x), EC 1.3.1.9
   6-methyl-trans-hept-2-enoyl-ACP + H+ + NADH -> 6-methyl-heptanoyl-ACP + NAD+  (cytosol)
   Genes: SA46_RS13075

62. 6-methyl-heptanoyl-ACPmalonyl-[acyl-carrier-protein] C-acyltransferase (decarboxylating) (3OAS6M7), EC 2.3.1.41
   6-methyl-heptanoyl-ACP + H+ + Malonyl-[acyl-carrier protein] -> 8-methyl-3-oxo-nonanoyl-ACP + acyl carrier protein + CO2  (cytosol)
   Genes: SA46_RS15970 and SA46_RS15950

63. 8-methyl-3-oxo-nonanoyl-ACPNADP+ oxidoreductase (3OAR8M9), EC 1.1.1.100
   8-methyl-3-oxo-nonanoyl-ACP + H+ + NADPH <-> 8-methyl-3-hydroxy-nonanoyl-ACP + NADP+  (cytosol)
   Genes: SA46_RS15960

64. 8-methyl-trans-non-2-enoyl-ACPNAD+ oxidoreductase (A-specific) (EAR8M9x), EC 1.3.1.9
   8-methyl-trans-non-2-enoyl-ACP + H+ + NADH -> 8-methyl-nonanoyl-ACP + NAD+  (cytosol)
   Genes: SA46_RS13075

65. 8-methyl-nonanoyl-ACPmalonyl-[acyl-carrier-protein] C-acyltransferase (decarboxylating) (3OAS8M9), EC 2.3.1.41
   8-methyl-nonanoyl-ACP + H+ + Malonyl-[acyl-carrier protein] -> 10-methyl-3-oxo-undecanoyl-ACP + acyl carrier protein + CO2  (cytosol)
   Genes: SA46_RS15970 and SA46_RS15950

66. 10-methyl-3-oxo-undecanoyl-ACPNADP+ oxidoreductase (3OAR10M11), EC 1.1.1.100
   10-methyl-3-oxo-undecanoyl-ACP + H+ + NADPH <-> 10-methyl-3-hydroxy-undecanoyl-ACP + NADP+  (cytosol)
   Genes: SA46_RS15960

67. 3-hydroxyacyl-CoA dehydratase (3-hydroxyisobutyryl-CoA) (ECOAH12), EC 4.2.1.17
   2-Methylprop-2-enoyl-CoA + H2O -> (S)-3-Hydroxyisobutyryl-CoA  (cytosol)
   Genes: SA46_RS26045 or SA46_RS22345

68. 2-Methylprop-2-enoyl-CoA (2-Methylbut-2-enoyl-CoA) (ECOAH9), EC 4.2.1.17
   2-methylcrotonoyl-CoA(4-) + H2O <-> (2S,3S)-3-hydroxy-2-methylbutanoyl-CoA(4-)  (cytosol)
   Genes: SA46_RS22345 or SA46_RS26045

69. 3-hydroxyacyl-CoA dehydrogenase (2-Methylacetoacetyl-CoA) (HACD9), EC 1.1.1.35
   (2S,3S)-3-hydroxy-2-methylbutanoyl-CoA(4-) + NAD+ <-> 2-methylacetoacetyl-CoA(4-) + H+ + NADH  (cytosol)
   Genes: (unknown gene and (SA46_RS22345 or SA46_RS26045)) or (SA46_RS22345 or SA46_RS26045)

70. Fatty-Acid- Coenzyme A Ligase (Tetradecanoate) (FACOAL140i), EC 6.2.1.3
   ATP + CoA + tetradecanoate (n-C14:0) -> AMP + Diphosphate + Tetradecanoyl-CoA (n-C14:0CoA)  (cytosol)
   Genes: WP_001532413.1 or SA46_RS10515

71. C160 Fatty Acid Activation (FACOAL160i), EC 6.2.1.3
   ATP + CoA + Hexadecanoate (n-C16:0) -> AMP + Palmitoyl-CoA (n-C16:0CoA) + Diphosphate  (cytosol)
   Genes: SA46_RS10515 or WP_001532413.1

72. Fatty-Acid- Coenzyme A Ligase (Hexadecenoate) (FACOAL161)
   ATP + CoA + Hexadecenoate (n-C16:1) <-> AMP + Hexadecenoyl-CoA (n-C16:1CoA) + Diphosphate  (cytosol)
   Genes: SA46_RS10515 or WP_001532413.1

73. C180 Fatty Acid Activation (FACOAL180i), EC 6.2.1.3
   ATP + CoA + octadecanoate (n-C18:0) -> AMP + Diphosphate + Stearoyl-CoA (n-C18:0CoA)  (cytosol)
   Genes: SA46_RS10515 or WP_001532413.1

74. C181 Fatty Acid Activation (FACOAL181i), EC 6.2.1.3
   ATP + CoA + octadecenoate (n-C18:1) -> AMP + Octadecenoyl-CoA (n-C18:1CoA) + Diphosphate  (cytosol)
   Genes: SA46_RS10515 or WP_001532413.1

75. fatty-acid--CoA ligase (ANTEISO15) (FACOALAI15), EC 6.2.1.3
   ATP + CoA + Fatty acid (Anteiso-C15:0) <-> fa4coa,Anteiso-C15:0 CoA Anteisopentadecanoyl-CoA + AMP + Diphosphate  (cytosol)
   Genes: SA46_RS10515 or WP_001532413.1

76. fatty-acid--CoA ligase (ANTEISO17) (FACOALAI17), EC 6.2.1.3
   ATP + CoA + Fatty acid (Anteiso-C17:0) <-> fa12coa,Anteiso-C17:0 CoA Anteisoheptadecanoyl-CoA + AMP + Diphosphate  (cytosol)
   Genes: SA46_RS10515 or WP_001532413.1

77. fatty-acid--CoA ligase (ISO14) (FACOALI14), EC 6.2.1.3
   ATP + CoA + Fatty acid (Iso-C14:0) <-> AMP + fa1coa,Iso-C14:0 CoA Isotetradecanoyl-CoA + Diphosphate  (cytosol)
   Genes: WP_001532413.1 or SA46_RS10515

78. fatty-acid--CoA ligase (ISO15) (FACOALI15), EC 6.2.1.3
   ATP + CoA + Fatty acid (Iso-C15:0) <-> AMP + fa3coa,Iso-C15:0 CoA Isopentadecanoyl-CoA + Diphosphate  (cytosol)
   Genes: WP_001532413.1 or SA46_RS10515

79. fatty-acid--CoA ligase (ISO16) (FACOALI16), EC 6.2.1.3
   ATP + CoA + Fatty acid (iso-C16:0) <-> AMP + fa6coa,Iso-C16:0 CoA Isohexadecanoyl-CoA + Diphosphate  (cytosol)
   Genes: WP_001532413.1 or SA46_RS10515

80. fatty-acid--CoA ligase (ISO17) (FACOALI17), EC 6.2.1.3
   ATP + CoA + Fatty acid (Iso-C17:0) <-> AMP + fa11coa, Iso-C17:0 CoA Isoheptadecanoyl-CoA + Diphosphate  (cytosol)
   Genes: SA46_RS10515 or WP_001532413.1

81. 3-hydroxyacyl-CoA dehydrogenase (acetoacetyl-CoA) (HACD1), EC 1.1.1.35
   Acetoacetyl-CoA + H+ + NADH <-> (S)-3-hydroxybutanoyl-CoA(4-) + NAD+  (cytosol)
   Genes: (unknown gene and (SA46_RS22345 or SA46_RS26045)) or (SA46_RS26045 or SA46_RS22345)

82. 3-hydroxyacyl-CoA dehydratase (3-hydroxybutanoyl-CoA) (ECOAH1), EC 4.2.1.17
   (S)-3-hydroxybutanoyl-CoA(4-) <-> crotonoyl-CoA(4-) + H2O  (cytosol)
   Genes: SA46_RS26045 or SA46_RS22345

83. 3-hydroxyacyl-CoA dehydrogenase (3-oxohexanoyl-CoA) (HACD2), EC 1.1.1.35
   3-Oxohexanoyl-CoA + H+ + NADH <-> (S)-3-Hydroxyhexanoyl-CoA + NAD+  (cytosol)
   Genes: ((SA46_RS26045 or SA46_RS22345) and unknown gene) or (SA46_RS22345 or SA46_RS26045)

84. 3-hydroxyacyl-CoA dehydrogenase (3-oxooctanoyl-CoA) (HACD3), EC 1.1.1.35
   3-Oxooctanoyl-CoA + H+ + NADH <-> (S)-3-Hydroxyoctanoyl-CoA + NAD+  (cytosol)
   Genes: (unknown gene and (SA46_RS26045 or SA46_RS22345)) or (SA46_RS26045 or SA46_RS22345)

85. 3-hydroxyacyl-CoA dehydratase (3-hydroxyoctanoyl-CoA) (ECOAH3), EC 4.2.1.17
   (S)-3-Hydroxyoctanoyl-CoA <-> H2O + trans-Oct-2-enoyl-CoA  (cytosol)
   Genes: SA46_RS22345 or SA46_RS26045

86. 3-hydroxyacyl-CoA dehydrogenase (3-oxodecanoyl-CoA) (HACD4), EC 1.1.1.35
   3-Oxodecanoyl-CoA + H+ + NADH <-> (S)-3-Hydroxydecanoyl-CoA + NAD+  (cytosol)
   Genes: (unknown gene and (SA46_RS26045 or SA46_RS22345)) or (SA46_RS26045 or SA46_RS22345)

87. 3-hydroxyacyl-CoA dehydratase (3-hydroxydecanoyl-CoA) (ECOAH4), EC 4.2.1.17
   (S)-3-Hydroxydecanoyl-CoA <-> trans-Dec-2-enoyl-CoA + H2O  (cytosol)
   Genes: SA46_RS26045 or SA46_RS22345

88. 3-hydroxyacyl-CoA dehydrogenase (3-oxododecanoyl-CoA) (HACD5), EC 1.1.1.35
   3-Oxododecanoyl-CoA + H+ + NADH <-> (S)-3-Hydroxydodecanoyl-CoA + NAD+  (cytosol)
   Genes: (unknown gene and (SA46_RS26045 or SA46_RS22345)) or (SA46_RS26045 or SA46_RS22345)

89. 3-hydroxyacyl-CoA dehydratase (3-hydroxydodecanoyl-CoA) (ECOAH5), EC 4.2.1.17
   (S)-3-Hydroxydodecanoyl-CoA <-> trans-Dodec-2-enoyl-CoA + H2O  (cytosol)
   Genes: SA46_RS26045 or SA46_RS22345

90. 3-hydroxyacyl-CoA dehydrogenase (3-oxotetradecanoyl-CoA) (HACD6), EC 1.1.1.35
   3-Oxotetradecanoyl-CoA + H+ + NADH <-> (S)-3-Hydroxytetradecanoyl-CoA + NAD+  (cytosol)
   Genes: ((SA46_RS22345 or SA46_RS26045) and unknown gene) or (SA46_RS26045 or SA46_RS22345)

91. 3-hydroxyacyl-CoA dehydratase (3-hydroxytetradecanoyl-CoA) (ECOAH6), EC 4.2.1.17
   (S)-3-Hydroxytetradecanoyl-CoA <-> H2O + trans-Tetradec-2-enoyl-CoA  (cytosol)
   Genes: SA46_RS22345 or SA46_RS26045

92. 3-hydroxyacyl-CoA dehydrogenase (3-oxohexadecanoyl-CoA) (HACD7), EC 1.1.1.35
   3-oxopalmitoyl-CoA(4-) + H+ + NADH <-> (S)-3-Hydroxyhexadecanoyl-CoA + NAD+  (cytosol)
   Genes: (unknown gene and (SA46_RS22345 or SA46_RS26045)) or (SA46_RS22345 or SA46_RS26045)

93. 3-hydroxyacyl-CoA dehydratase (3-hydroxyhexadecanoyl-CoA) (ECOAH7), EC 4.2.1.17
   (S)-3-Hydroxyhexadecanoyl-CoA <-> H2O + trans-Hexadec-2-enoyl-CoA  (cytosol)
   Genes: SA46_RS22345 or SA46_RS26045

94. 3-hydroxyadipyl-CoA dehydrogenase (NADH) (HADPCOADH3), EC 1.1.1.35
   (3S)-3-Hydroxyadipyl-CoA + NAD+ -> H+ + NADH + 3-Oxoadipyl-CoA  (cytosol)
   Genes: (unknown gene and (SA46_RS26045 or SA46_RS22345)) or (SA46_RS26045 or SA46_RS22345)

95. beta-ketoacyl-ACP synthase (KAS14), EC 2.3.1.41
   Acetyl-ACP + H+ + Malonyl-[acyl-carrier protein] -> acyl carrier protein + Acetoacetyl-ACP + CO2  (cytosol)
   Genes: (SA46_RS15970 and SA46_RS15950) or SA46_RS25995

96. 3-oxoacyl-[acyl-carrier-protein] reductase (n-C4:0) (3OAR40), EC 1.1.1.100
   Acetoacetyl-ACP + H+ + NADPH <-> (3R)-3-Hydroxyacyl-[acyl-carrier protein] + NADP+  (cytosol)
   Genes: SA46_RS15960

97. 3-hydroxyacyl-[acyl-carrier-protein] dehydratase (n-C4:0) (3HAD40), EC 4.2.1.59
   (3R)-3-Hydroxyacyl-[acyl-carrier protein] -> But-2-enoyl-[acyl-carrier protein] + H2O  (cytosol)

98. enoyl-[acyl-carrier-protein] reductase (NADH) (n-C4:0) (EAR40x), EC 1.3.1.9
   But-2-enoyl-[acyl-carrier protein] + H+ + NADH -> Butyryl-ACP (n-C4:0ACP) + NAD+  (cytosol)
   Genes: SA46_RS13075

99. 3-oxoacyl-[acyl-carrier-protein] synthase (n-C6:0) (3OAS60), EC 2.3.1.41
   Butyryl-ACP (n-C4:0ACP) + H+ + Malonyl-[acyl-carrier protein] -> 3-Oxohexanoyl-[acyl-carrier protein] + acyl carrier protein + CO2  (cytosol)
   Genes: (SA46_RS15950 and SA46_RS15970) or SA46_RS25995

100. 3-oxoacyl-[acyl-carrier-protein] reductase (n-C6:0) (3OAR60), EC 1.1.1.100
   3-Oxohexanoyl-[acyl-carrier protein] + H+ + NADPH <-> (R)-3-Hydroxyhexanoyl-[acyl-carrier protein] + NADP+  (cytosol)
   Genes: SA46_RS15960

101. 3-hydroxyacyl-[acyl-carrier-protein] dehydratase (n-C6:0) (3HAD60), EC 4.2.1.59
   (R)-3-Hydroxyhexanoyl-[acyl-carrier protein] -> H2O + trans-Hex-2-enoyl-[acyl-carrier protein]  (cytosol)

102. enoyl-[acyl-carrier-protein] reductase (NADH) (n-C6:0) (EAR60x), EC 1.3.1.9
   H+ + NADH + trans-Hex-2-enoyl-[acyl-carrier protein] -> Hexanoyl-ACP (n-C6:0ACP) + NAD+  (cytosol)
   Genes: SA46_RS13075

103. 3-oxoacyl-[acyl-carrier-protein] synthase (n-C8:0) (3OAS80), EC 2.3.1.41
   H+ + Hexanoyl-ACP (n-C6:0ACP) + Malonyl-[acyl-carrier protein] -> 3-Oxooctanoyl-[acyl-carrier protein] + acyl carrier protein + CO2  (cytosol)
   Genes: (SA46_RS15950 and SA46_RS15970) or SA46_RS25995

104. 3-oxoacyl-[acyl-carrier-protein] reductase (n-C8:0) (3OAR80), EC 1.1.1.100
   3-Oxooctanoyl-[acyl-carrier protein] + H+ + NADPH <-> (R)-3-Hydroxyoctanoyl-[acyl-carrier protein] + NADP+  (cytosol)
   Genes: SA46_RS15960

105. 3-hydroxyacyl-[acyl-carrier-protein] dehydratase (n-C8:0) (3HAD80), EC 4.2.1.59
   (R)-3-Hydroxyoctanoyl-[acyl-carrier protein] -> H2O + trans-Oct-2-enoyl-[acyl-carrier protein]  (cytosol)

106. enoyl-[acyl-carrier-protein] reductase (NADH) (n-C8:0) (EAR80x), EC 1.3.1.9
   H+ + NADH + trans-Oct-2-enoyl-[acyl-carrier protein] -> NAD+ + Octanoyl-ACP (n-C8:0ACP)  (cytosol)
   Genes: SA46_RS13075

107. 3-oxoacyl-[acyl-carrier-protein] synthase (n-C10:0) (3OAS100), EC 2.3.1.41
   H+ + Malonyl-[acyl-carrier protein] + Octanoyl-ACP (n-C8:0ACP) -> 3-Oxodecanoyl-[acyl-carrier protein] + acyl carrier protein + CO2  (cytosol)
   Genes: (SA46_RS15950 and SA46_RS15970) or SA46_RS25995

108. 3-oxoacyl-[acyl-carrier-protein] reductase (n-C10:0) (3OAR100), EC 1.1.1.100
   3-Oxodecanoyl-[acyl-carrier protein] + H+ + NADPH <-> (R)-3-Hydroxydecanoyl-[acyl-carrier protein] + NADP+  (cytosol)
   Genes: SA46_RS15960

109. 3-hydroxyacyl-[acyl-carrier-protein] dehydratase (n-C10:0) (3HAD100), EC 4.2.1.59
   (R)-3-Hydroxydecanoyl-[acyl-carrier protein] -> H2O + trans-Dec-2-enoyl-[acyl-carrier protein]  (cytosol)

110. enoyl-[acyl-carrier-protein] reductase (NADH) (n-C10:0) (EAR100x), EC 1.3.1.9
   H+ + NADH + trans-Dec-2-enoyl-[acyl-carrier protein] -> Decanoyl-ACP (n-C10:0ACP) + NAD+  (cytosol)
   Genes: SA46_RS13075

111. 3-oxoacyl-[acyl-carrier-protein] synthase (n-C12:0) (3OAS120), EC 2.3.1.41
   Decanoyl-ACP (n-C10:0ACP) + H+ + Malonyl-[acyl-carrier protein] -> 3-Oxododecanoyl-[acyl-carrier protein] + acyl carrier protein + CO2  (cytosol)
   Genes: (SA46_RS15970 and SA46_RS15950) or SA46_RS25995

112. 3-oxoacyl-[acyl-carrier-protein] reductase (n-C12:0) (3OAR120), EC 1.1.1.100
   3-Oxododecanoyl-[acyl-carrier protein] + H+ + NADPH <-> (R)-3-Hydroxydodecanoyl-[acyl-carrier protein] + NADP+  (cytosol)
   Genes: SA46_RS15960

113. 3-hydroxyacyl-[acyl-carrier-protein] dehydratase (n-C12:0) (3HAD120), EC 4.2.1.59
   (R)-3-Hydroxydodecanoyl-[acyl-carrier protein] -> H2O + trans-Dodec-2-enoyl-[acyl-carrier protein]  (cytosol)

114. enoyl-[acyl-carrier-protein] reductase (NADH) (n-C12:0) (EAR120x), EC 1.3.1.9
   H+ + NADH + trans-Dodec-2-enoyl-[acyl-carrier protein] -> Dodecanoyl-ACP (n-C12:0ACP) + NAD+  (cytosol)
   Genes: SA46_RS13075

115. 3-oxoacyl-[acyl-carrier-protein] synthase (n-C14:0) (3OAS140), EC 2.3.1.41
   Dodecanoyl-ACP (n-C12:0ACP) + H+ + Malonyl-[acyl-carrier protein] -> 3-Oxotetradecanoyl-[acyl-carrier protein] + acyl carrier protein + CO2  (cytosol)
   Genes: (SA46_RS15970 and SA46_RS15950) or SA46_RS25995

116. 3-oxoacyl-[acyl-carrier-protein] reductase (n-C14:0) (3OAR140), EC 1.1.1.100
   3-Oxotetradecanoyl-[acyl-carrier protein] + H+ + NADPH <-> (R)-3-Hydroxytetradecanoyl-[acyl-carrier protein] + NADP+  (cytosol)
   Genes: SA46_RS15960

117. 3-hydroxyacyl-[acyl-carrier-protein] dehydratase (n-C14:0) (3HAD140), EC 4.2.1.59
   (R)-3-Hydroxytetradecanoyl-[acyl-carrier protein] -> H2O + trans-Tetradec-2-enoyl-[acyl-carrier protein]  (cytosol)

118. enoyl-[acyl-carrier-protein] reductase (NADH) (n-C14:0) (EAR140x), EC 1.3.1.9
   H+ + NADH + trans-Tetradec-2-enoyl-[acyl-carrier protein] -> Myristoyl-ACP (n-C14:0ACP) + NAD+  (cytosol)
   Genes: SA46_RS13075

119. 3-oxoacyl-[acyl-carrier-protein] synthase (n-C16:0) (3OAS160), EC 2.3.1.41
   H+ + Malonyl-[acyl-carrier protein] + Myristoyl-ACP (n-C14:0ACP) -> 3-Oxohexadecanoyl-[acyl-carrier protein] + acyl carrier protein + CO2  (cytosol)
   Genes: (SA46_RS15970 and SA46_RS15950) or SA46_RS25995

120. 3-oxoacyl-[acyl-carrier-protein] reductase (n-C16:0) (3OAR160), EC 1.1.1.100
   3-Oxohexadecanoyl-[acyl-carrier protein] + H+ + NADPH <-> R-3-hydroxypalmitoyl-[acyl-carrier protein] + NADP+  (cytosol)
   Genes: SA46_RS15960

121. 3-hydroxyacyl-[acyl-carrier-protein] dehydratase (n-C16:0) (3HAD160), EC 4.2.1.59
   R-3-hydroxypalmitoyl-[acyl-carrier protein] -> H2O + trans-Hexadec-2-enoyl-[acyl-carrier protein]  (cytosol)

122. enoyl-[acyl-carrier-protein] reductase (NADH) (n-C16:0) (EAR160x), EC 1.3.1.9
   H+ + NADH + trans-Hexadec-2-enoyl-[acyl-carrier protein] -> NAD+ + Palmitoyl-ACP (n-C16:0ACP)  (cytosol)
   Genes: SA46_RS13075

123. 3-oxoacyl-[acyl-carrier-protein] synthase (n-C18:0) (3OAS180), EC 2.3.1.41
   H+ + Malonyl-[acyl-carrier protein] + Palmitoyl-ACP (n-C16:0ACP) -> 3-Oxooctadecanoyl-[acyl-carrier protein] + acyl carrier protein + CO2  (cytosol)
   Genes: SA46_RS15970 and SA46_RS15950

124. 3-oxoacyl-[acyl-carrier-protein] reductase (n-C18:0) (3OAR180), EC 1.1.1.100
   3-Oxooctadecanoyl-[acyl-carrier protein] + H+ + NADPH <-> (R)-3-Hydroxyoctadecanoyl-[acyl-carrier protein] + NADP+  (cytosol)
   Genes: SA46_RS15960

125. 3-hydroxyacyl-[acyl-carrier-protein] dehydratase (n-C18:0) (3HAD180), EC 4.2.1.59
   (R)-3-Hydroxyoctadecanoyl-[acyl-carrier protein] -> H2O + trans-octadec-2-enoyl-[acyl-carrier protein]  (cytosol)

126. enoyl-[acyl-carrier-protein] reductase (NADH) (n-C18:0) (EAR180x), EC 1.3.1.9
   H+ + NADH + trans-octadec-2-enoyl-[acyl-carrier protein] -> NAD+ + Octadecanoyl-ACP (n-C18:0ACP)  (cytosol)
   Genes: SA46_RS13075

127. Palmitoyl Coenzyme A Hydrolase (RE0578C)
   docosanoylcoa + H2O <-> CoA + Behenic acid + H+  (cytosol)
   Genes: WP_000425488.1 or SA46_RS25755

128. Palmitoyl Coenzyme A Hydrolase (RE0579C), EC 3.1.2.2
   H2O + tetracosanoyl-CoA (n-C24:0CoA) <-> CoA + H+ + lignocerate  (cytosol)
   Genes: WP_000425488.1 or SA46_RS25755

129. RE3237 (RE3237C)
   H2O + nervonyl coenzyme A <-> CoA + H+ + nervonate  (cytosol)
   Genes: WP_000425488.1 or SA46_RS25755

130. RE3238 (RE3238C)
   11-cis-eicosenoyl-CoA + H2O <-> Eicosenoic acid + CoA + H+  (cytosol)
   Genes: WP_000425488.1 or SA46_RS25755

131. RE3239 (RE3239C)
   cis-13-docosenoyl-CoA + H2O <-> CoA + docosenoic acid (C22:1) + H+  (cytosol)
   Genes: WP_000425488.1 or SA46_RS25755